Geraniol degradation in Sphingomonas phyllosphaerae
Subsystem of Sphingomonas_phyllosphaerae_5_2_SEED_model (roschlec/phdproject), a genome-scale metabolic model of Sphingomonas phyllosphaerae. It holds 4 reactions and 4 genes.
The model file names no subsystems; reactions are grouped by the subsystem or pathway that their identifiers have in BiGG, VMH, KEGG or MetaCyc, so a group may be only a fragment of its pathway.

reaction | equation | compartment | EC | gene rule | PMID
rxn07875 | H2O + NAD + Geranial ⇌ NADH + 2 H+ + Geranic acid | cytosol_0 | 1.2.1.-, 1.2.1.86 | fig|6666666.260994.peg.1651 | -
rxn07876 | H2O + NAD + (R)-(+)-Citronellal ⇌ NADH + 2 H+ + Citronellate | cytosol_0 | 1.2.1.- | fig|6666666.260994.peg.1651 | -
rxn07885 | H2O + NAD + (S)-(-)-Citronellal ⇌ NADH + 2 H+ + Citronellate | cytosol_0 | 1.2.1.- | fig|6666666.260994.peg.1651 | -
3-hydroxy-5-methylhex-4-enoyl-CoA:NAD+ oxidoreductase | NAD + 3-Hydroxy-5-methylhex-4-enoyl-CoA ⇌ NADH + H+ + 5-Methyl-3-oxo-4-hexenoyl-CoA | cytosol_0 | 1.1.1.35 | fig|6666666.260994.peg.2335 or fig|6666666.260994.peg.1275 or fig|6666666.260994.peg.1467 | -